Biosynthesis of unsaturated fatty acids in Hyphomonas polymorpha PS728
Subsystem of 1280954.3 (emmamglass/ProbioticsAndWomensHealth), a genome-scale metabolic model of Hyphomonas polymorpha PS728. It holds 3 reactions and 24 genes.
The model file names no subsystems; reactions are grouped by the subsystem or pathway that their identifiers have in BiGG, VMH, KEGG or MetaCyc, so a group may be only a fragment of its pathway.
Gene identifiers with a prefix, such as ttf:THTE_2592, appear to be sequence matches in KEGG and can belong to other species.

1. rxn07573, EC 1.1.1.-
   3-Oxostearoyl-CoA + NADPH + H+ <-> 3-Hydroxystearoyl-CoA + NADP  (cytosol)
   Genes: ttf:THTE_2592 or aos:AXE84_11915 or apb:SAR116_0640 or scya:EJ357_45325 or rpj:N234_35190 or mfla:GO485_14170 or abg:Asbog_02045 or hne:HNE_2754 or tti:THITH_04725 or hne:HNE_0217 or hne:HNE_2812 or sphd:HY78_26460 or hne:HNE_2158 or rgi:RGI145_11275 or bif:N288_07180 or hne:HNE_0974 or hyh:D3Y59_07045 or smaz:LH19_21315 or trs:Terro_0040 or axy:AXYL_05320 or hne:HNE_2076 or aep:AMC99_01395 or metd:C0214_11970

2. rxn07725, EC 4.2.1.-
   (6Z,9Z,12Z,15Z,18Z,21Z)-3-Hydroxytetracosahexa-6,9,12,15,18,21- enoyl-CoA <-> (2E,6Z,9Z,12Z,15Z,18Z,21Z)-Tetracosahepta-2,6,9,12,15,18,21-enoyl- CoA + H2O  (cytosol)
   Genes: hne:HNE_0672

3. rxn07741, EC 4.2.1.-
   (6Z,9Z,12Z,15Z,18Z)-3-Hydroxytetracosapenta-6,9,12,15,18-enoyl-CoA <-> (2E,6Z,9Z,12Z,15Z,18Z)-Tetracosahexa-2,6,9,12,15,18-enoyl-CoA + H2O  (cytosol)
   Genes: hne:HNE_0672

Genes: ttf:THTE_2592, aos:AXE84_11915, apb:SAR116_0640, scya:EJ357_45325, rpj:N234_35190, mfla:GO485_14170, abg:Asbog_02045, hne:HNE_2754, tti:THITH_04725, hne:HNE_0217, hne:HNE_2812, sphd:HY78_26460, hne:HNE_2158, rgi:RGI145_11275, bif:N288_07180, hne:HNE_0974, hyh:D3Y59_07045, smaz:LH19_21315, trs:Terro_0040, axy:AXYL_05320, hne:HNE_2076, aep:AMC99_01395, metd:C0214_11970, hne:HNE_0672